One carbon pool by folate in Mobiluncus holmesii ATCC 35242
Subsystem of 887899.3 (emmamglass/ProbioticsAndWomensHealth), a genome-scale metabolic model of Mobiluncus holmesii ATCC 35242. It holds 15 reactions and 11 genes.
The model file names no subsystems; reactions are grouped by the subsystem or pathway that their identifiers have in BiGG, VMH, KEGG or MetaCyc, so a group may be only a fragment of its pathway.
The model names genes by KEGG entries, such as mcu:HMPREF0573_10483. These are probably homologs, not this organism's own genes.

reaction | equation | compartment | EC | gene rule | PMID
5-Formyltetrahydrofolate Cyclo-Ligase | 5-Formyltetrahydrofolate + ATP => ADP + Phosphate + 5-10-Methenyltetrahydrofolate | cytosol | 6.3.3.2 | mcu:HMPREF0573_10483 | -
N2-Formyl-N1-(5-phospho-D-ribosyl)glycinamide formyltransferase | 2 H+ + Tetrahydrofolate + N-Formyl-GAR <=> 5-10-Methenyltetrahydrofolate + H2O + GAR | cytosol | 2.1.2.2 | mcu:HMPREF0573_10111 or mcu:HMPREF0573_11304 | -
Methenyltetrahydrofolate Cyclohydrolase | H+ + 10-Formyltetrahydrofolate <=> H2O + 5-10-Methenyltetrahydrofolate | cytosol | 3.5.4.9 | mcu:HMPREF0573_10172 | -
Methylenetetrahydrofolate Dehydrogenase (Nadp+) | NADPH + 5-10-Methenyltetrahydrofolate <=> NADP + 5-10-Methylenetetrahydrofolate | cytosol | 1.5.1.5 | mcu:HMPREF0573_10172 | -
5-Methyltetrahydrofolate:Nad+ Oxidoreductase | NADH + H+ + 5-10-Methylenetetrahydrofolate <=> 5-Methyltetrahydrofolate + NAD | cytosol | 1.5.1.20 | mcu:HMPREF0573_10421 | -
5,10-methylenetetrahydrofolate reductase (FADH)-(NADP) | NADPH + H+ + 5-10-Methylenetetrahydrofolate <=> NADP + 5-Methyltetrahydrofolate | cytosol | 1.5.1.20 | mcu:HMPREF0573_10421 | -
RXN-6321 | H+ + 5-Formyltetrahydrofolate => H2O + 5-10-Methenyltetrahydrofolate | cytosol | 2.1.2.10 | halr:EFA46_005105 | -
10-Formyltetrahydrofolate:L-methionyl-tRNA N-formyltransferase | 10-Formyltetrahydrofolate + L-Methionyl-tRNA <=> Tetrahydrofolate + N-Formylmethionyl-tRNA + H+ | cytosol | 2.1.2.9 | mcu:HMPREF0573_11704 or thep:DYI95_004580 | -
Formate--Tetrahydrofolate Ligase | ATP + Formate + Tetrahydrofolate <=> ADP + Phosphate + 10-Formyltetrahydrofolate | cytosol | 6.3.4.3 | asac:ATHSA_0965 | -
5,6,7,8-Tetrahydrofolate:Nadp+ Oxidoreductase | Folate + 2 NADPH + 2 H+ <=> 2 NADP + Tetrahydrofolate | cytosol | 1.5.1.3 | mcu:HMPREF0573_10015 or nml:Namu_2811 | -
5,6,7,8-tetrahydrofolate:NADP+ oxidoreductase | NADP + Tetrahydrofolate <=> NADPH + H+ + Dihydrofolate | cytosol | 1.5.1.3 | mcu:HMPREF0573_10015 or nml:Namu_2811 | -
Dihydrofolate:NAD+ oxidoreductase | NAD + Dihydrofolate <=> NADH + H+ + Folate | cytosol | 1.5.1.3 | mcu:HMPREF0573_10015 or nml:Namu_2811 | -
5,6,7,8-Tetrahydrofolate:NAD+ oxidoreductase | 2 NAD + Tetrahydrofolate <=> 2 NADH + 2 H+ + Folate | cytosol | 1.5.1.3 | mcu:HMPREF0573_10015 or nml:Namu_2811 | -
Dihydrofolate:NADP+ oxidoreductase | NADP + Dihydrofolate <=> NADPH + H+ + Folate | cytosol | 1.5.1.3 | mcu:HMPREF0573_10015 or nml:Namu_2811 | -
5,6,7,8-Tetrahydrofolate:NAD+ oxidoreductase | NADH + H+ + Dihydrofolate <=> NAD + Tetrahydrofolate | cytosol | 1.5.1.3 | mcu:HMPREF0573_10015 or nml:Namu_2811 | -